Reactions with no subsystem in Toxoplasma gondii ME49 (part 1 of 2)
Subsystem of model_Tgondii_sampler (BioSystemsUM/merlinv4_paper), a genome-scale metabolic model of Toxoplasma gondii ME49. It holds 195 reactions and 268 genes.

1. L-Tryptophan + Tetrahydropteridine + Oxygen <=> 5-Hydroxy-L-tryptophan + 4a-Hydroxy-5,6,7,8-tetrahydropteridine (R12542__in), EC 1.14.16.4
   Oxygen + Tetrahydropteridine + L-Tryptophan <-> 4a-Hydroxy-5,6,7,8-tetrahydropteridine + 5-Hydroxy-L-tryptophan  (inside)
   Genes: TGME49_212710 or AAH2 [TGME49_212740] or AAH1 [TGME49_287510]

2. L-Phenylalanine + Tetrahydropteridine + Oxygen <=> L-Tyrosine + 4a-Hydroxy-5,6,7,8-tetrahydropteridine (R12540__in), EC 1.14.16.1
   Oxygen + Tetrahydropteridine + L-Phenylalanine <-> 4a-Hydroxy-5,6,7,8-tetrahydropteridine + L-Tyrosine  (inside)
   Genes: AAH2 [TGME49_212740] or TGME49_212710 or AAH1 [TGME49_287510]

3. 5alpha-Cholestan-3-one + NADP+ <=> Cholest-4-en-3-one + NADPH + H+ (R02610__in), EC 1.3.1.22
   NADP+ + 5alpha-Cholestan-3-one <-> H+ + NADPH + Cholest-4-en-3-one  (inside)
   Genes: TGME49_304480

4. dATP + D-Fructose <=> dADP + D-Fructose 6-phosphate (R01140__in), EC 2.7.1.1
   dATP + D-Fructose <-> dADP + D-Fructose 6-phosphate  (inside)
   Genes: TGME49_265450

5. Sedoheptulose 7-phosphate + D-Glyceraldehyde 3-phosphate <=> D-Erythrose 4-phosphate + D-Fructose 6-phosphate (R08575__in), EC 2.2.1.2
   Sedoheptulose 7-phosphate + D-Glyceraldehyde 3-phosphate <-> D-Fructose 6-phosphate + D-Erythrose 4-phosphate  (inside)
   Genes: TGME49_229360

6. ITP + D-Fructose <=> IDP + D-Fructose 6-phosphate (R00876__in), EC 2.7.1.1
   ITP + D-Fructose <-> D-Fructose 6-phosphate + IDP  (inside)
   Genes: TGME49_265450

7. Diphosphate + D-Fructose 6-phosphate <=> Orthophosphate + D-Fructose 1,6-bisphosphate (R00764__in), EC 2.7.1.90
   Diphosphate + D-Fructose 6-phosphate <-> Orthophosphate + D-Fructose 1,6-bisphosphate  (inside)
   Genes: PFKII [TGME49_226960] or TGME49_240890 or TGME49_281400

8. ITP + D-Glucose <=> IDP + D-Glucose 6-phosphate (R00725__in), EC 2.7.1.1
   ITP + D-Glucose <-> D-Glucose 6-phosphate + IDP  (inside)
   Genes: TGME49_265450

9. D-Glucose 6-phosphate + NADP+ <=> D-Glucono-1,5-lactone 6-phosphate + NADPH + H+ (R00835__in), EC 1.1.1.49, 1.1.1.363
   D-Glucose 6-phosphate + NADP+ <-> D-Glucono-1,5-lactone 6-phosphate + H+ + NADPH  (inside)
   Genes: TGME49_294200

10. UDP-glucose + D-Glucose 6-phosphate <=> UDP + alpha,alpha'-Trehalose 6-phosphate (R00836__in), EC 2.4.1.15
   D-Glucose 6-phosphate + UDP-glucose <-> alpha,alpha'-Trehalose 6-phosphate + UDP  (inside)
   Genes: TGME49_297720

11. dATP + D-Glucose <=> dADP + D-Glucose 6-phosphate (R01139__in), EC 2.7.1.1
   D-Glucose + dATP <-> D-Glucose 6-phosphate + dADP  (inside)
   Genes: TGME49_265450

12. dATP + D-Hexose <=> dADP + D-Hexose 6-phosphate (R02850__in), EC 2.7.1.1
   D-Hexose + dATP <-> dADP + D-Hexose 6-phosphate  (inside)
   Genes: TGME49_265450

13. dATP + D-Sorbitol <=> dADP + Sorbitol 6-phosphate (R02868__in), EC 2.7.1.1
   D-Sorbitol + dATP <-> dADP + Sorbitol 6-phosphate  (inside)
   Genes: TGME49_265450

14. dATP + D-Glucosamine <=> dADP + D-Glucosamine 6-phosphate (R01965__in), EC 2.7.1.1
   dATP + D-Glucosamine <-> dADP + D-Glucosamine 6-phosphate  (inside)
   Genes: TGME49_265450

15. dATP + D-Mannose <=> dADP + D-Mannose 6-phosphate (R01330__in), EC 2.7.1.1
   dATP + D-Mannose <-> dADP + D-Mannose 6-phosphate  (inside)
   Genes: TGME49_265450

16. ITP + D-Mannose <=> IDP + D-Mannose 6-phosphate (R01327__in), EC 2.7.1.1
   ITP + D-Mannose <-> D-Mannose 6-phosphate + IDP  (inside)
   Genes: TGME49_265450

17. ITP + Pyruvate <=> IDP + Phosphoenolpyruvate (R00724__in), EC 2.7.1.40
   ITP + Pyruvate <-> Phosphoenolpyruvate + IDP  (inside)
   Genes: PYKI [TGME49_256760] or PYKII [TGME49_299070]

18. CTP + Pyruvate <=> CDP + Phosphoenolpyruvate (R00572__in), EC 2.7.1.40
   Pyruvate + CTP <-> Phosphoenolpyruvate + CDP  (inside)
   Genes: PYKII [TGME49_299070] or PYKI [TGME49_256760]

19. UTP + Pyruvate <=> UDP + Phosphoenolpyruvate (R00659__in), EC 2.7.1.40
   UTP + Pyruvate <-> Phosphoenolpyruvate + UDP  (inside)
   Genes: PYKI [TGME49_256760] or PYKII [TGME49_299070]

20. ITP + D-Hexose <=> IDP + D-Hexose 6-phosphate (R02849__in), EC 2.7.1.1
   ITP + D-Hexose <-> IDP + D-Hexose 6-phosphate  (inside)
   Genes: TGME49_265450

21. ITP + D-Sorbitol <=> IDP + Sorbitol 6-phosphate (R02867__in), EC 2.7.1.1
   ITP + D-Sorbitol <-> Sorbitol 6-phosphate + IDP  (inside)
   Genes: TGME49_265450

22. ITP + D-Glucosamine <=> IDP + D-Glucosamine 6-phosphate (R01964__in), EC 2.7.1.1
   ITP + D-Glucosamine <-> D-Glucosamine 6-phosphate + IDP  (inside)
   Genes: TGME49_265450

23. ATP + D-Sorbitol <=> ADP + Sorbitol 6-phosphate (R02865__in), EC 2.7.1.1
   D-Sorbitol + ATP <-> ADP + Sorbitol 6-phosphate  (inside)
   Genes: TGME49_265450

24. ATP + D-Hexose <=> ADP + D-Hexose 6-phosphate (R02848__in), EC 2.7.1.1
   D-Hexose + ATP <-> ADP + D-Hexose 6-phosphate  (inside)
   Genes: TGME49_265450

25. N-Acetyl-D-galactosamine + ATP <=> N-Acetyl-alpha-D-galactosamine 1-phosphate + ADP (R08967__in), EC 2.7.1.162, 2.7.1.157
   ATP + N-Acetyl-D-galactosamine <-> ADP + N-Acetyl-alpha-D-galactosamine 1-phosphate  (inside)
   Genes: TGME49_229780

26. 2-Propynal + NAD+ + H2O <=> Propynoate + NADH + H+ (R02940__in), EC 1.2.1.3
   H2O + NAD+ + 2-Propynal <-> Propynoate + H+ + NADH  (inside)
   Genes: TGME49_288450 or TGME49_264000

27. Oxygen + 4 Ferrocytochrome c + 4 H+ <=> 4 Ferricytochrome c + 2 H2O (R00081__in), EC 1.7.2.1, 7.1.1.9
   Oxygen + 4 H+ + 4 Ferrocytochrome c <-> 2 H2O + 4 Ferricytochrome c  (inside)
   Genes: TGME49_237120 or TGME49_310470 or TGME49_322600 or TGME49_323400

28. (6R)-6beta-Hydroxy-1,4,5,6-tetrahydronicotinamide-adenine dinucleotide <=> (6S)-6beta-Hydroxy-1,4,5,6-tetrahydronicotinamide-adenine dinucleotide (R10280__in), EC 5.1.99.6
   (6R)-6beta-Hydroxy-1,4,5,6-tetrahydronicotinamide-adenine dinucleotide <-> (6S)-6beta-Hydroxy-1,4,5,6-tetrahydronicotinamide-adenine dinucleotide  (inside)
   Genes: TGME49_249650 or TGME49_255900

29. ATP + (6S)-6beta-Hydroxy-1,4,5,6-tetrahydronicotinamide-adenine dinucleotide <=> ADP + Orthophosphate + NADH (R00129__in), EC 4.2.1.93
   (6S)-6beta-Hydroxy-1,4,5,6-tetrahydronicotinamide-adenine dinucleotide + ATP <-> ADP + NADH + Orthophosphate  (inside)
   Genes: TGME49_258160

30. Alditol + NAD+ <=> Aldose + NADH + H+ (R02819__in), EC 1.1.1.21
   NAD+ + Alditol <-> Aldose + H+ + NADH  (inside)
   Genes: TGME49_270100 or TGME49_281620

31. Alditol + NADP+ <=> Aldose + NADPH + H+ (R02820__in), EC 1.1.1.21
   NADP+ + Alditol <-> Aldose + H+ + NADPH  (inside)
   Genes: TGME49_270100 or TGME49_281620

32. Monoamide of dicarboxylate + H2O <=> Dicarboxylate + Ammonia (R03804__in), EC 3.5.1.3
   Monoamide of dicarboxylate + H2O <-> Ammonia + Dicarboxylate  (inside)
   Genes: TGME49_265860

33. Prenyl-L-cysteine + Oxygen + H2O <=> Prenal + L-Cysteine + Hydrogen peroxide (R07360__in), EC 1.8.3.5
   H2O + Prenyl-L-cysteine + Oxygen <-> Prenal + L-Cysteine + Hydrogen peroxide  (inside)
   Genes: TGME49_248990 or TGME49_236010

34. L-Cystathionine <=> L-Cysteine + 2-Aminobut-2-enoate (R08632__in), EC 4.4.1.1
   L-Cystathionine <-> 2-Aminobut-2-enoate + L-Cysteine  (inside)
   Genes: TGME49_312930

35. O-Acetyl-L-serine + Thiosulfate + Thioredoxin + H+ <=> L-Cysteine + Sulfite + Thioredoxin disulfide + Acetate (R04859__in), EC 2.5.1.47, 2.5.1.49
   Thiosulfate + H+ + Thioredoxin + O-Acetyl-L-serine <-> Sulfite + Acetate + L-Cysteine + Thioredoxin disulfide  (inside)
   Genes: TGME49_278910

36. O-Acetyl-L-serine + Hydrogen selenide <=> L-Selenocysteine + Acetate (R03601__in), EC 2.5.1.47
   Hydrogen selenide + O-Acetyl-L-serine <-> Acetate + L-Selenocysteine  (inside)
   Genes: TGME49_278910

37. L-Selenocystathionine + H2O <=> L-Selenocysteine + Ammonia + 2-Oxobutanoate (R04930__in), EC 4.4.1.1
   H2O + L-Selenocystathionine <-> 2-Oxobutanoate + Ammonia + L-Selenocysteine  (inside)
   Genes: TGME49_312930

38. Thioredoxin + ROOH <=> Thioredoxin disulfide + H2O + ROH (R12570__in), EC 1.11.1.24
   ROOH + Thioredoxin <-> H2O + ROH + Thioredoxin disulfide  (inside)
   Genes: TGME49_217890

39. L-Methionine + Thioredoxin disulfide + H2O <=> L-Methionine (S)-S-oxide + Thioredoxin (R07606__in), EC 1.8.4.11, 1.8.4.13
   H2O + L-Methionine + Thioredoxin disulfide <-> Thioredoxin + L-Methionine (S)-S-oxide  (inside)
   Genes: TGME49_225470

40. Thioredoxin + NADP+ <=> Thioredoxin disulfide + NADPH + H+ (R02016__in), EC 1.8.1.9
   NADP+ + Thioredoxin <-> H+ + NADPH + Thioredoxin disulfide  (inside)
   Genes: TGME49_309730

41. [Reduced NADPH---hemoprotein reductase] + Alkane + Oxygen <=> [Oxidized NADPH---hemoprotein reductase] + ROH + H2O (R04122__in), EC 1.14.14.1
   Oxygen + Alkane + [Reduced NADPH---hemoprotein reductase] <-> H2O + [Oxidized NADPH---hemoprotein reductase] + ROH  (inside)
   Genes: TGME49_315770

42. NADH + ROOH + H+ <=> NAD+ + H2O + ROH (R12579__in), EC 1.11.1.26
   H+ + ROOH + NADH <-> H2O + NAD+ + ROH  (inside)
   Genes: PRX3 [TGME49_230410]

43. [Oxidized NADPH---hemoprotein reductase] + NADPH + H+ <=> [Reduced NADPH---hemoprotein reductase] + NADP+ (R08551__in), EC 1.6.2.4
   [Oxidized NADPH---hemoprotein reductase] + H+ + NADPH <-> NADP+ + [Reduced NADPH---hemoprotein reductase]  (inside)
   Genes: TGME49_249320 or TGME49_219630

44. L-Homocysteine <=> Hydrogen sulfide + 2-Aminobut-2-enoate (R08633__in), EC 4.4.1.2
   L-Homocysteine <-> Hydrogen sulfide + 2-Aminobut-2-enoate  (inside)
   Genes: TGME49_312930

45. alpha-D-Galactosyl-(1->4)-beta-D-galactosyl-(1->4)-beta-D-glucosyl-(1<->1)-ceramide + H2O <=> D-Galactose + Lactosylceramide (R03618__in), EC 3.2.1.22, 3.2.1.47
   H2O + alpha-D-Galactosyl-(1->4)-beta-D-galactosyl-(1->4)-beta-D-glucosyl-(1<->1)-ceramide <-> D-Galactose + Lactosylceramide  (inside)
   Genes: TGME49_254880

46. Lactose + H2O <=> D-Glucose + D-Galactose (R01100__in), EC 3.2.1.23, 3.2.1.108
   H2O + Lactose <-> D-Glucose + D-Galactose  (inside)
   Genes: TGME49_320588

47. NADPH + 2 Ferricytochrome b5 <=> NADP+ + 2 Ferrocytochrome b5 (R08539__in), EC 1.6.2.4
   2 Ferricytochrome b5 + NADPH <-> NADP+ + 2 Ferrocytochrome b5  (inside)
   Genes: TGME49_219630 or TGME49_249320

48. ATP + Phytic acid <=> ADP + 1-Diphosinositol pentakisphosphate (R05799__in), EC 2.7.4.24
   Phytic acid + ATP <-> ADP + 1-Diphosinositol pentakisphosphate  (inside)
   Genes: TGME49_304650

49. ATP + 1-Diphosinositol pentakisphosphate <=> ADP + 1D-myo-Inositol 1,5-bis(diphosphate) 2,3,4,6-tetrakisphosphate (R10548__in), EC 2.7.4.21
   ATP + 1-Diphosinositol pentakisphosphate <-> 1D-myo-Inositol 1,5-bis(diphosphate) 2,3,4,6-tetrakisphosphate + ADP  (inside)
   Genes: TGME49_304650

50. ATP + 5-PP-InsP5 <=> ADP + 1D-myo-Inositol 1,5-bis(diphosphate) 2,3,4,6-tetrakisphosphate (R08964__in), EC 2.7.4.24
   ATP + 5-PP-InsP5 <-> 1D-myo-Inositol 1,5-bis(diphosphate) 2,3,4,6-tetrakisphosphate + ADP  (inside)
   Genes: TGME49_304650

51. UDP-N-acetyl-alpha-D-glucosamine + Lysosomal-enzyme D-mannose <=> UMP + Lysosomal-enzyme N-acetyl-D-glucosaminyl-phospho-D-mannose (R04291__in), EC 2.7.8.17
   Lysosomal-enzyme D-mannose + UDP-N-acetyl-alpha-D-glucosamine <-> Lysosomal-enzyme N-acetyl-D-glucosaminyl-phospho-D-mannose + UMP  (inside)
   Genes: TGME49_285690

52. UDP-N-acetyl-alpha-D-glucosamine + Dolichyl phosphate <=> UMP + N-Acetyl-D-glucosaminyldiphosphodolichol (R01007__in), EC 2.7.8.15
   UDP-N-acetyl-alpha-D-glucosamine + Dolichyl phosphate <-> UMP + N-Acetyl-D-glucosaminyldiphosphodolichol  (inside)
   Genes: TGME49_244520

53. UDP-N-acetyl-alpha-D-glucosamine + N-Acetyl-D-glucosaminyldiphosphodolichol <=> UDP + N,N'-Diacetylchitobiosyldiphosphodolichol (R04494__in), EC 2.4.1.141
   UDP-N-acetyl-alpha-D-glucosamine + N-Acetyl-D-glucosaminyldiphosphodolichol <-> N,N'-Diacetylchitobiosyldiphosphodolichol + UDP  (inside)
   Genes: TGME49_268340

54. GDP-mannose + N,N'-Diacetylchitobiosyldiphosphodolichol <=> GDP + beta-D-Mannosyldiacetylchitobiosyldiphosphodolichol (R04502__in), EC 2.4.1.142
   N,N'-Diacetylchitobiosyldiphosphodolichol + GDP-mannose <-> GDP + beta-D-Mannosyldiacetylchitobiosyldiphosphodolichol  (inside)
   Genes: TGME49_230590

55. GDP-mannose + beta-D-Mannosyldiacetylchitobiosyldiphosphodolichol <=> GDP + alpha-D-Mannosyl-beta-D-mannosyl-diacetylchitobiosyldiphosphodolichol (R05002__in), EC 2.4.1.132
   GDP-mannose + beta-D-Mannosyldiacetylchitobiosyldiphosphodolichol <-> alpha-D-Mannosyl-beta-D-mannosyl-diacetylchitobiosyldiphosphodolichol + GDP  (inside)
   Genes: TGME49_227790

56. Propane-1,2-diol + NADP+ <=> Lactaldehyde + NADPH + H+ (R02577__in), EC 1.1.1.21
   Propane-1,2-diol + NADP+ <-> H+ + NADPH + Lactaldehyde  (inside)
   Genes: TGME49_281620 or TGME49_270100

57. Lactaldehyde + NAD+ <=> Methylglyoxal + NADH + H+ (R02531__in), EC 1.1.1.21
   NAD+ + Lactaldehyde <-> H+ + Methylglyoxal + NADH  (inside)
   Genes: TGME49_281620 or TGME49_270100

58. 2 Reduced ferredoxin + NADP+ + H+ <=> 2 Oxidized ferredoxin + NADPH (R01195__in), EC 1.18.1.2
   H+ + NADP+ + 2 Reduced ferredoxin <-> 2 Oxidized ferredoxin + NADPH  (inside)
   Genes: TGME49_298990 or TGME49_261030

59. (3R)-3-Hydroxyacyl-CoA <=> cis-2,3-Dehydroacyl-CoA + H2O (R03224__in), EC 4.2.1.17
   (3R)-3-Hydroxyacyl-CoA <-> cis-2,3-Dehydroacyl-CoA + H2O  (inside)
   Genes: TGME49_242390 or TGME49_317705

60. Tetrahydropteridine + NAD+ <=> Dihydropteridine + NADH + H+ (R07354__in), EC 1.5.1.34
   NAD+ + Tetrahydropteridine <-> H+ + NADH + Dihydropteridine  (inside)
   Genes: TGME49_285750

61. Tetrahydropteridine + NADP+ <=> Dihydropteridine + NADPH + H+ (R07355__in), EC 1.5.1.34
   NADP+ + Tetrahydropteridine <-> H+ + NADPH + Dihydropteridine  (inside)
   Genes: TGME49_285750

62. S-Adenosyl-L-methionine + Protein-L-arginine <=> S-Adenosyl-L-homocysteine + Protein N(omega)-methyl-L-arginine (R11216__in), EC 2.1.1.319, 2.1.1.321, 2.1.1.320
   Protein-L-arginine + S-Adenosyl-L-methionine <-> Protein N(omega)-methyl-L-arginine + S-Adenosyl-L-homocysteine  (inside)
   Genes: TGME49_268870 or PMRT3 [TGME49_252420] or PRMT4 [TGME49_294270] or PRMT5 [TGME49_215560]

63. S-Adenosyl-L-methionine + Protein N(omega)-methyl-L-arginine <=> S-Adenosyl-L-homocysteine + Protein N(omega),N(omega)'-dimethyl-L-arginine (R11218__in), EC 2.1.1.320
   Protein N(omega)-methyl-L-arginine + S-Adenosyl-L-methionine <-> Protein N(omega),N(omega)'-dimethyl-L-arginine + S-Adenosyl-L-homocysteine  (inside)
   Genes: TGME49_268870 or PRMT5 [TGME49_215560]

64. S-Adenosyl-L-methionine + Protein N(omega)-methyl-L-arginine <=> S-Adenosyl-L-homocysteine + Protein N(omega),N(omega)-dimethyl-L-arginine (R11217__in), EC 2.1.1.319
   Protein N(omega)-methyl-L-arginine + S-Adenosyl-L-methionine <-> Protein N(omega),N(omega)-dimethyl-L-arginine + S-Adenosyl-L-homocysteine  (inside)
   Genes: PMRT3 [TGME49_252420] or PRMT4 [TGME49_294270]

65. 2 S-Adenosyl-L-methionine + Protein-L-arginine <=> 2 S-Adenosyl-L-homocysteine + Protein N(omega),N(omega)-dimethyl-L-arginine (R11219__in), EC 2.1.1.319
   Protein-L-arginine + 2 S-Adenosyl-L-methionine <-> Protein N(omega),N(omega)-dimethyl-L-arginine + 2 S-Adenosyl-L-homocysteine  (inside)
   Genes: PMRT3 [TGME49_252420] or PRMT4 [TGME49_294270]

66. 2 S-Adenosyl-L-methionine + Protein-L-arginine <=> 2 S-Adenosyl-L-homocysteine + Protein N(omega),N(omega)'-dimethyl-L-arginine (R11220__in), EC 2.1.1.320
   Protein-L-arginine + 2 S-Adenosyl-L-methionine <-> Protein N(omega),N(omega)'-dimethyl-L-arginine + 2 S-Adenosyl-L-homocysteine  (inside)
   Genes: TGME49_268870 or PRMT5 [TGME49_215560]

67. 4 S-Adenosyl-L-methionine + Peptide 2-(3-carboxy-3-aminopropyl)-L-histidine <=> 4 S-Adenosyl-L-homocysteine + Peptide diphthine methyl ester (R11165__in), EC 2.1.1.314
   4 S-Adenosyl-L-methionine + Peptide 2-(3-carboxy-3-aminopropyl)-L-histidine <-> 4 S-Adenosyl-L-homocysteine + Peptide diphthine methyl ester  (inside)
   Genes: TGME49_249920

68. 2-Octaprenyl-6-hydroxyphenol + S-Adenosyl-L-methionine <=> 2-Octaprenyl-6-methoxyphenol + S-Adenosyl-L-homocysteine (R04988__in), EC 2.1.1.222
   2-Octaprenyl-6-hydroxyphenol + S-Adenosyl-L-methionine <-> 2-Octaprenyl-6-methoxyphenol + S-Adenosyl-L-homocysteine  (inside)
   Genes: TGME49_266850

69. Globoside + N-Acetyl-D-galactosamine <=> N-Acetyl-D-galactosaminyl-N-Acetyl-D-galactosaminyl-1,3-D-galactosyl-1,4-D-galactosyl-1,4-D-glucosylceramide + H2O (R04183__in), EC 3.2.1.49
   N-Acetyl-D-galactosamine + Globoside <-> H2O + N-Acetyl-D-galactosaminyl-N-Acetyl-D-galactosaminyl-1,3-D-galactosyl-1,4-D-galactosyl-1,4-D-glucosylceramide  (inside)
   Genes: TGME49_309930

70. ATP + 1-Phosphatidyl-D-myo-inositol <=> ADP + 1-Phosphatidyl-1D-myo-inositol 5-phosphate (R10951__in), EC 2.7.1.150
   ATP + 1-Phosphatidyl-D-myo-inositol <-> ADP + 1-Phosphatidyl-1D-myo-inositol 5-phosphate  (inside)
   Genes: TGME49_256920

71. Ubiquitin C-terminal thiolester + H2O <=> Ubiquitin + Thiol (R02418__in), EC 3.4.19.12
   Ubiquitin C-terminal thiolester + H2O <-> Thiol + Ubiquitin  (inside)
   Genes: TGME49_265530 or TGME49_213870 or USP4 [TGME49_263420] or TGME49_243510 or TGME49_260510 or UCHL3 [TGME49_263470] or TGME49_277990 or TGME49_286800 or TGME49_247240 or TGME49_229650 or TGME49_311090 or TGME49_289330

72. sn-Glycero-3-phospho-1-inositol + H2O <=> Glycerol + Inositol 1-phosphate (R03331__in), EC 3.1.4.43
   H2O + sn-Glycero-3-phospho-1-inositol <-> Inositol 1-phosphate + Glycerol  (inside)
   Genes: TGME49_263270

73. D-myo-Inositol 1,2-cyclic phosphate + H2O <=> Inositol 1-phosphate (R03333__in), EC 3.1.4.43
   H2O + D-myo-Inositol 1,2-cyclic phosphate <-> Inositol 1-phosphate  (inside)
   Genes: TGME49_263270

74. 3-Ketolactose + H2O <=> 3-Keto-beta-D-galactose + beta-D-Glucose (R04783__in), EC 3.2.1.23
   H2O + 3-Ketolactose <-> 3-Keto-beta-D-galactose + beta-D-Glucose  (inside)
   Genes: TGME49_320588

75. UDP-N-acetyl-alpha-D-glucosamine + [Protein]-L-serine <=> UDP + [Protein]-3-O-(N-acetyl-D-glucosaminyl)-L-serine (R09676__in), EC 2.4.1.255
   [Protein]-L-serine + UDP-N-acetyl-alpha-D-glucosamine <-> [Protein]-3-O-(N-acetyl-D-glucosaminyl)-L-serine + UDP  (inside)
   Genes: TGME49_273500

76. UTP + alpha-D-Xylose 1-phosphate <=> Diphosphate + UDP-D-xylose (R01471__in), EC 2.7.7.64, 2.7.7.11
   UTP + alpha-D-Xylose 1-phosphate <-> Diphosphate + UDP-D-xylose  (inside)
   Genes: TGME49_218200

77. 3alpha,7alpha-Dihydroxy-5beta-cholestan-26-al + NAD+ + H2O <=> 3alpha,7alpha-Dihydroxy-5beta-cholestanate + NADH + H+ (R04506__in), EC 1.2.1.3
   H2O + 3alpha,7alpha-Dihydroxy-5beta-cholestan-26-al + NAD+ <-> H+ + 3alpha,7alpha-Dihydroxy-5beta-cholestanate + NADH  (inside)
   Genes: TGME49_264000 or TGME49_288450

78. O-Phospho-D-serine + H2O <=> D-Serine + Orthophosphate (R02853__in), EC 3.1.3.3
   H2O + O-Phospho-D-serine <-> D-Serine + Orthophosphate  (inside)
   Genes: TGME49_222900

79. GDP-4-dehydro-6-deoxy-D-mannose <=> GDP-4-keto-6-L-deoxygalactose (R07059__in), EC 1.1.1.271
   GDP-4-dehydro-6-deoxy-D-mannose <-> GDP-4-keto-6-L-deoxygalactose  (inside)
   Genes: TGME49_286220

80. GDP-4-keto-6-L-deoxygalactose + NADPH + H+ <=> GDP-L-fucose + NADP+ (R07060__in), EC 1.1.1.271
   H+ + GDP-4-keto-6-L-deoxygalactose + NADPH <-> GDP-L-fucose + NADP+  (inside)
   Genes: TGME49_286220

81. S-Methyl-L-methionine + L-Homocysteine <=> 2 L-Methionine (R11063__in), EC 2.1.1.10
   S-Methyl-L-methionine + L-Homocysteine <-> 2 L-Methionine  (inside)
   Genes: TGME49_257750

82. UDP-N-acetyl-alpha-D-glucosamine + [Protein]-L-threonine <=> UDP + [Protein]-3-O-(N-acetyl-D-glucosaminyl)-L-threonine (R09677__in), EC 2.4.1.255
   [Protein]-L-threonine + UDP-N-acetyl-alpha-D-glucosamine <-> [Protein]-3-O-(N-acetyl-D-glucosaminyl)-L-threonine + UDP  (inside)
   Genes: TGME49_273500

83. Se-Adenosyl-L-selenohomocysteine + H2O <=> Adenosine + Selenohomocysteine (R04936__in), EC 3.3.1.1
   H2O + Se-Adenosyl-L-selenohomocysteine <-> Adenosine + Selenohomocysteine  (inside)
   Genes: TGME49_326800 or TGME49_225050

84. L-Serine + Selenohomocysteine <=> L-Selenocystathionine + H2O (R04942__in), EC 4.2.1.22
   L-Serine + Selenohomocysteine <-> H2O + L-Selenocystathionine  (inside)
   Genes: TGME49_259180 or TGME49_325200

85. UDP-N-acetyl-alpha-D-glucosamine + 1-Phosphatidyl-D-myo-inositol <=> UDP + N-Acetyl-D-glucosaminylphosphatidylinositol (R02654__in), EC 2.4.1.198
   UDP-N-acetyl-alpha-D-glucosamine + 1-Phosphatidyl-D-myo-inositol <-> N-Acetyl-D-glucosaminylphosphatidylinositol + UDP  (inside)
   Genes: TGME49_280790 or TGME49_299040 or TGME49_241860 or TGME49_207980

86. 2-Dehydropantoate <=> 3-Methyl-2-oxobutanoic acid + Formaldehyde (R01216__in), EC 4.1.2.12, 2.1.2.11
   2-Dehydropantoate <-> Formaldehyde + 3-Methyl-2-oxobutanoic acid  (inside)
   Genes: TGME49_257050

87. Methanol + Hydrogen peroxide <=> Formaldehyde + 2 H2O (R00602__in), EC 1.11.1.21, 1.11.1.7, 1.11.1.6
   Methanol + Hydrogen peroxide <-> 2 H2O + Formaldehyde  (inside)
   Genes: TGME49_232250

88. 3-Phospho-D-erythronate <=> Phosphoenol-4-deoxy-3-tetrulosonate + H2O (R04206__in), EC 4.2.1.11
   3-Phospho-D-erythronate <-> H2O + Phosphoenol-4-deoxy-3-tetrulosonate  (inside)
   Genes: TGME49_315860 or TGME49_268850 or TGME49_268860

89. Oxygen + 2 R'C(R)SH <=> R'C(R)S-S(R)CR' + Hydrogen peroxide (R00057__in), EC 1.8.3.2
   Oxygen + 2 R'C(R)SH <-> Hydrogen peroxide + R'C(R)S-S(R)CR'  (inside)
   Genes: TGME49_288620 or TGME49_232815 or TGME49_210787

90. 4 ATP + 2 Phosphorylase b <=> 4 ADP + Phosphorylase a (R00076__in), EC 2.7.11.19
   2 Phosphorylase b + 4 ATP <-> Phosphorylase a + 4 ADP  (inside)
   Genes: TGME49_306480

91. ATP + tau-Protein <=> ADP + O-Phospho-tau-protein (R03744__in), EC 2.7.11.26
   ATP + tau-Protein <-> ADP + O-Phospho-tau-protein  (inside)
   Genes: TGME49_266910

92. Adenosine 3',5'-bisphosphate + H2O <=> AMP + Orthophosphate (R00188__in), EC 3.1.3.97, 3.1.3.7
   H2O + Adenosine 3',5'-bisphosphate <-> AMP + Orthophosphate  (inside)
   Genes: TGME49_223672

93. Diphosphate + Microsomal-membrane protein <=> Orthophosphate + O-Phospho-microsomal-membrane protein (R04312__in), EC 2.7.99.1
   Diphosphate + Microsomal-membrane protein <-> O-Phospho-microsomal-membrane protein + Orthophosphate  (inside)
   Genes: TGME49_253330

94. Dihydrolipoamide + NAD+ <=> Lipoamide + NADH + H+ (R01698__in), EC 1.8.1.4
   NAD+ + Dihydrolipoamide <-> Lipoamide + H+ + NADH  (inside)
   Genes: TGME49_201900 or PDHE3II [TGME49_206470] or PDHE3I [TGME49_305980]

95. 5'-Phosphopolynucleotide + H2O <=> Polynucleotide + Orthophosphate (R02249__in), EC 3.1.3.33
   H2O + 5'-Phosphopolynucleotide <-> Polynucleotide + Orthophosphate  (inside)
   Genes: TGME49_224650

96. 3'-Phosphopolynucleotide + H2O <=> Polynucleotide + Orthophosphate (R02248__in), EC 3.1.3.32
   H2O + 3'-Phosphopolynucleotide <-> Polynucleotide + Orthophosphate  (inside)
   Genes: TGME49_208320

97. Octanoyl-[acp] + [Lipoyl-carrier protein]-L-lysine <=> [Protein]-N6-(octanoyl)-L-lysine + Acyl-carrier protein (R07766__in), EC 2.3.1.181
   Octanoyl-[acp] + [Lipoyl-carrier protein]-L-lysine <-> Acyl-carrier protein + [Protein]-N6-(octanoyl)-L-lysine  (inside)
   Genes: TGME49_315640 or TGME49_231440

98. Acyl-[acyl-carrier protein] + sn-Glycerol 3-phosphate <=> 1-Acyl-sn-glycerol 3-phosphate + Acyl-carrier protein (R09380__in), EC 2.3.1.15
   sn-Glycerol 3-phosphate + Acyl-[acyl-carrier protein] <-> Acyl-carrier protein + 1-Acyl-sn-glycerol 3-phosphate  (inside)
   Genes: TGME49_203570 or TGME49_256980 or TGME49_270910

99. Acyl-[acyl-carrier protein] + 1-Acyl-sn-glycerol 3-phosphate <=> Acyl-carrier protein + Phosphatidate (R09381__in), EC 2.3.1.51
   1-Acyl-sn-glycerol 3-phosphate + Acyl-[acyl-carrier protein] <-> Acyl-carrier protein + Phosphatidate  (inside)
   Genes: TGME49_240860 or TGME49_297640

100. Acyl-CoA + n Methylmalonyl-CoA + 2n NADPH + 2n H+ + Acyl-carrier protein <=> Multi-methyl-branched acyl-[acp] + (n+1) CoA + n CO2 + 2n NADP+ + n H2O (R05189__in), EC 2.3.1.252, 2.3.1.111
   Acyl-carrier protein + H+ + NADPH + Acyl-CoA + Methylmalonyl-CoA <-> H2O + NADP+ + Multi-methyl-branched acyl-[acp] + CO2 + CoA  (inside)
   Genes: TGME49_326200